One subsystem of Lactobacillus plantarum strain AG30 (Tjmoutinho/Lactobacillus), a genome-scale metabolic model of Lactiplantibacillus plantarum: 4 reactions and 6 genes.
The model file names no subsystems; reactions are grouped by the subsystem or pathway that their identifiers have in BiGG, VMH, KEGG or MetaCyc, so a group may be only a fragment of its pathway.

- Palmitoyl-CoA + Retinol ⇌ CoA + Retinol palmitate in the cytosol. Palmitoyl-CoA:retinol O-acyltransferase (EC 2.3.1.76), encoded by 1590_._141_._peg_._623.
- Retinol + Acyl-CoA ⇌ CoA + H+ + Retinyl ester in the cytosol. Acyl-CoA:retinol O-acyltransferase (EC 2.3.1.76), encoded by 1590_._141_._peg_._623.
- NAD + Retinol ⇌ NADH + H+ + Retinal in the cytosol. Retinol:NAD+ oxidoreductase (EC 1.1.1.1, 1.1.1.105), encoded by 1590_._141_._peg_._1441 or 1590_._141_._peg_._1759 or 1590_._141_._peg_._2235 or 1590_._141_._peg_._2405 or 1590_._141_._peg_._985.
- Palmitoyl-CoA + 11-cis-Retinol ⇌ CoA + 11-cis-Retinyl palmitate in the cytosol. Palmitoyl-CoA:retinol O-acyltransferase (EC 2.3.1.76), encoded by 1590_._141_._peg_._623.

Genes: 1590_._141_._peg_._623, 1590_._141_._peg_._1441, 1590_._141_._peg_._1759, 1590_._141_._peg_._2235, 1590_._141_._peg_._2405, 1590_._141_._peg_._985

Subsystem: Retinol metabolism